360107.7 (emmamglass/ProbioticsAndWomensHealth): Nicotinate and nicotinamide metabolism
Organism: Campylobacter hominis ATCC BAA-381
11 reactions and 9 genes.
The model file names no subsystems; reactions are grouped by the subsystem or pathway that their identifiers have in BiGG, VMH, KEGG or MetaCyc, so a group may be only a fragment of its pathway.
Identifiers like saga:M5M_19155 are KEGG genes, often of other species, which seem to stand in for this genome's matching genes.

1. Quinolinate Synthase (rxn20661_c), EC 2.5.1.72
   Glycerone-phosphate + Iminoaspartate => Quinolinate + 2 H2O + Phosphate + H+  (cytosol)
   Genes: saga:M5M_19155

2. Atp:Nicotinamide-Nucleotide Adenylyltransferase, Nucleus (rxn35311_c), EC 2.7.7.1, 2.7.7.18
   Nicotinamide ribonucleotide + ATP <=> NAD + PPi  (cytosol)
   Genes: cha:CHAB381_0776

3. Nicotinamide-D-ribonucleotide amidohydrolase (rxn01669_c), EC 3.5.1.42
   H2O + Nicotinamide ribonucleotide <=> NH3 + Nicotinate ribonucleotide  (cytosol)
   Genes: cha:CHAB381_0905

4. Atp:Nicotinamide-Nucleotide Adenylyltransferase, Nucleus (rxn35310_c), EC 2.7.7.1, 2.7.7.18
   Nicotinate ribonucleotide + ATP => Deamido-NAD + PPi  (cytosol)
   Genes: cha:CHAB381_0776

5. Nad(+) Synthetase (rxn32216_c), EC 6.3.1.5, 6.3.5.1
   ATP + NH3 + Deamido-NAD => NAD + PPi + AMP + 2 H+  (cytosol)
   Genes: cha:CHAB381_1025

6. Nicotinate D-ribonucleotide phosphohydrolase (rxn02400_c), EC 3.1.3.5
   H2O + Nicotinate ribonucleotide => Nicotinate D-ribonucleoside + Phosphate  (cytosol)
   Genes: cha:CHAB381_1313

7. Nicotinate Phosphoribosyltransferase (rxn31946_c), EC 2.4.2.11
   PPi + Nicotinate ribonucleotide <=> PRPP + Niacin  (cytosol)
   Genes: cha:CHAB381_0113 or aaxa:NCTC10138_01451

8. Nicotinamidase (rxn38280_c), EC 3.5.1.19, 3.5.1.4
   Nicotinamide + H2O <=> NH3 + Niacin  (cytosol)
   Genes: dae:Dtox_2831

9. Nicotinamide ribonucleotide phosphohydrolase (rxn30860_c), EC 3.1.3.5
   H2O + Nicotinamide ribonucleotide <=> N-Ribosylnicotinamide + Phosphate  (cytosol)
   Genes: cha:CHAB381_1313

10. Rxnbwi-19.X (rxn38696_c), EC 2.7.1.23
   ATP + NAD <=> NADP + ADP + H+  (cytosol)
   Genes: cha:CHAB381_0297

11. Nicotinamide D-Ribonucleotide Phosphoribohydrolase (rxn15164_c), EC 3.2.2.14
   H2O + Nicotinamide ribonucleotide <=> H+ + Nicotinamide + alpha-D-Ribose 5-phosphate  (cytosol)